ceramide degradation by alpha-oxidation in Nostoc punctiforme
Subsystem of Nostoc-punctiforme (paromita98/RECONSTRUCTION-OF-GENOME-SCALE-METABOLIC-MODEL), a genome-scale metabolic model of Nostoc punctiforme. It holds 57 reactions and 8 genes.

1. 2,5-dioxopentanoate:NADP+ 5-oxidoreductase, EC 1.2.1.26
   H2O + NADP + 2,5-Dioxopentanoate ⇌ 2 H+ + 2-Oxoglutarate + NADPH  (cytosol)
   Genes: NC_010628_1_1438451_1439875 or NC_010628_1_5750450_5749086 or NC_010628_1_6551287_6552795 or NC_010628_1_981508_982773

2. Formyl-CoA hydrolase, EC 3.1.2.10
   H2O + Formyl-CoA → 2 H+ + CoA + Formate  (cytosol)

3. Acetaldehyde:NAD+ oxidoreductase, EC 1.2.1.3, 1.1.1.70
   H2O + NAD + Acetaldehyde → 2 H+ + NADH + Acetate  (cytosol)
   Genes: NC_010628_1_1438406_1439881 or NC_010628_1_6551287_6552795 or NC_010628_1_981508_982773

4. 3-aminopropanal:NAD+ oxidoreductase, EC 1.2.1.3, 1.1.1.70
   2 H+ + NADH + beta-Alanine ⇌ H2O + NAD + 3-Aminopropanal  (cytosol)
   Genes: NC_010628_1_1438406_1439881 or NC_010628_1_6551287_6552795 or NC_010628_1_981508_982773

5. Butanoate:CoA ligase (AMP-forming), EC 6.2.1.3
   ATP + CoA + Butyrate → PPi + H+ + AMP + Butyryl-CoA  (cytosol)
   Genes: NC_010628_1_2510864_2509407

6. Palmitate:CoA ligase (AMP-forming), EC 6.2.1.3
   ATP + CoA + Palmitate → PPi + H+ + AMP + Palmitoyl-CoA  (cytosol)
   Genes: NC_010628_1_2510864_2509407

7. D-Glyceraldehyde:NAD+ oxidoreductase, EC 1.2.1.3, 1.1.1.70
   H2O + NAD + D-Glyceraldehyde → 2 H+ + NADH + Glycerate  (cytosol)
   Genes: NC_010628_1_1438439_1439884 or NC_010628_1_6551287_6552795 or NC_010628_1_981508_982773

8. 4-Aminobutyraldehyde:NAD+ oxidoreductase, EC 1.2.1.3, 1.1.1.70
   H2O + NADP + 4-Aminobutanal → 2 H+ + NADPH + GABA  (cytosol)
   Genes: NC_010628_1_1438439_1439884 or NC_010628_1_6551287_6552795 or NC_010628_1_981508_982773

9. 4-aminobutanal:NAD+ 1-oxidoreductase, EC 1.2.1.3, 1.1.1.70
   H2O + NAD + 4-Aminobutanal → 2 H+ + NADH + GABA  (cytosol)
   Genes: NC_010628_1_1438439_1439884 or NC_010628_1_6551287_6552795 or NC_010628_1_981508_982773

10. Indole-3-acetaldehyde:NAD+ oxidoreductase, EC 1.2.1.3, 1.1.1.70
   H2O + NAD + Indoleacetaldehyde ⇌ 2 H+ + NADH + Indoleacetate  (cytosol)
   Genes: NC_010628_1_1438439_1439884 or NC_010628_1_6551287_6552795 or NC_010628_1_981508_982773

11. 2-Propyn-1-al:NAD+ oxidoreductase, EC 1.2.1.3, 1.1.1.70
   H2O + NAD + 2-Propyn-1-al ⇌ 2 H+ + NADH + Propynoate  (cytosol)
   Genes: NC_010628_1_1438439_1439884 or NC_010628_1_6551287_6552795 or NC_010628_1_981508_982773

12. D-Glucuronolactone:NAD+ oxidoreductase, EC 1.2.1.3, 1.1.1.70
   2 H2O + NAD + Glucurone → 3 H+ + NADH + D-Glucarate  (cytosol)
   Genes: NC_010628_1_1438439_1439884 or NC_010628_1_6551287_6552795 or NC_010628_1_981508_982773

13. 4-Trimethylammoniobutanal:NAD+ 1-oxidoreductase, EC 1.2.1.3, 1.1.1.70
   H2O + NAD + 4-Trimethylammoniobutanal ⇌ 2 H+ + NADH + gamma-butyrobetaine  (cytosol)
   Genes: NC_010628_1_1438448_1439881 or NC_010628_1_5750450_5749086 or NC_010628_1_6551287_6552795 or NC_010628_1_981508_982773

14. 3,4-Dihydroxyphenylacetaldehyde:NAD+ oxidoreductase, EC 1.2.1.3, 1.1.1.70
   H2O + NAD + Protocatechuatealdehyde ⇌ 2 H+ + NADH + Homoprotocatechuate  (cytosol)
   Genes: NC_010628_1_1438448_1439881 or NC_010628_1_6551287_6552795 or NC_010628_1_981508_982773

15. (S)-Methylmalonate semialdehyde:NAD+ oxidoreductase, EC 1.2.1.3, 1.1.1.70
   H2O + NAD + 3-Oxo-2-methylpropanoate ⇌ 2 H+ + NADH + Methylmalonate  (cytosol)
   Genes: NC_010628_1_1438439_1439884 or NC_010628_1_6551287_6552795 or NC_010628_1_981508_982773

16. Imidazole acetaldehyde:NAD+ oxidoreductase, EC 1.2.1.3, 1.1.1.70
   H2O + NAD + Imidazole acetaldehyde ⇌ 2 H+ + NADH + 4-Imidazoleacetate  (cytosol)
   Genes: NC_010628_1_1438439_1439884 or NC_010628_1_6551287_6552795 or NC_010628_1_981508_982773

17. 3alpha,7alpha-Dihydroxy-5beta-cholestan-26-al:NAD+ oxidoreductase, EC 1.2.1.3, 1.1.1.70
   H2O + NAD + 3alpha,7alpha-Dihydroxy-5beta-cholestan-26-al ⇌ 2 H+ + NADH + 3alpha,7alpha-Dihydroxy-5beta-cholestanate  (cytosol)
   Genes: NC_010628_1_1438439_1439884 or NC_010628_1_6551287_6552795 or NC_010628_1_981508_982773

18. 3,4-Dihydroxymandelaldehyde:NAD+ oxidoreductase, EC 1.2.1.3, 1.1.1.70
   H2O + NAD + 3,4-Dihydroxymandelaldehyde ⇌ 2 H+ + NADH + Dihydroxymandelic acid  (cytosol)
   Genes: NC_010628_1_1438406_1439881 or NC_010628_1_6551287_6552795 or NC_010628_1_981508_982773

19. 3-Methoxy-4-hydroxyphenylglycolaldehyde:NAD+ oxidoreductase, EC 1.2.1.3, 1.1.1.70
   H2O + NAD + 3-Methoxy-4-hydroxyphenylglycolaldehyde ⇌ 2 H+ + NADH + Vanillylmandelic acid  (cytosol)
   Genes: NC_010628_1_1438406_1439881 or NC_010628_1_6551287_6552795 or NC_010628_1_981508_982773

20. 5-Hydroxyindoleacetaldehyde:NAD+ oxidoreductase, EC 1.2.1.3, 1.1.1.70
   H2O + NAD + 5-Hydroxyindoleacetaldehyde ⇌ 2 H+ + NADH + 5-Hydroxyindoleacetate  (cytosol)
   Genes: NC_010628_1_1438439_1439884 or NC_010628_1_6551287_6552795 or NC_010628_1_981508_982773

21. N4-Acetylaminobutanal:NAD+ oxidoreductase, EC 1.2.1.3, 1.1.1.70
   H2O + NAD + N4-Acetylaminobutanal ⇌ 2 H+ + NADH + 4-Acetamidobutanoate  (cytosol)
   Genes: NC_010628_1_1438439_1439884 or NC_010628_1_6551287_6552795 or NC_010628_1_981508_982773

22. Chloroacetaldehyde:NAD+ oxidoreductase, EC 1.2.1.3, 1.1.1.70
   H2O + NAD + 2-Chloroethanal ⇌ 2 H+ + NADH + Chloroacetic acid  (cytosol)
   Genes: NC_010628_1_1438439_1439884 or NC_010628_1_6551287_6552795 or NC_010628_1_981508_982773

23. Aldehyde:NAD+ oxidoreductase, EC 1.2.1.3, 1.1.1.70
   H2O + NAD + Perillaldehyde ⇌ 2 H+ + NADH + Perillic acid  (cytosol)
   Genes: NC_010628_1_1438439_1439884 or NC_010628_1_6551287_6552795 or NC_010628_1_981508_982773

24. FACOAL140(ISO), EC 6.2.1.3
   ATP + CoA + fa1 → PPi + AMP + fa1coa  (cytosol)
   Genes: NC_010628_1_2510864_2509407

25. FACOAL150(anteiso), EC 6.2.1.3
   ATP + CoA + fa4 → PPi + AMP + fa4coa  (cytosol)
   Genes: NC_010628_1_2510864_2509407

26. FACOAL150(ISO), EC 6.2.1.3
   ATP + CoA + fa3 → PPi + AMP + fa3coa  (cytosol)
   Genes: NC_010628_1_2510864_2509407

27. FACOAL160(ISO), EC 6.2.1.3
   ATP + CoA + fa6 → PPi + AMP + fa6coa  (cytosol)
   Genes: NC_010628_1_2510864_2509407

28. FACOAL170(anteiso), EC 6.2.1.3
   ATP + CoA + fa12 → PPi + AMP + fa12coa  (cytosol)
   Genes: NC_010628_1_2510864_2509407

29. FACOAL170(ISO), EC 6.2.1.3
   ATP + CoA + fa11 → PPi + AMP + fa11coa  (cytosol)
   Genes: NC_010628_1_2510864_2509407

30. acyl-coenzyme A ligase, EC 6.2.1.3
   ATP + CoA + Myristic acid → PPi + H+ + AMP + Myristoyl-CoA  (cytosol)
   Genes: NC_010628_1_2510864_2509407

31. fatty-acid-CoA ligase (decanoate transport via vectoral Co-A coupling), EC 6.2.1.3
   ATP [cytosol] + CoA [cytosol] + H+ [extracellular space] + Decanoate [extracellular space] → PPi [cytosol] + 2 H+ [cytosol] + AMP [cytosol] + Decanoyl-CoA [cytosol]
   Genes: NC_010628_1_2510864_2509407

32. fatty-acid-CoA ligase (dodecanoate transport via vectoral Co-A coupling), EC 6.2.1.3
   ATP [cytosol] + CoA [cytosol] + H+ [extracellular space] + ddca [extracellular space] → PPi [cytosol] + 2 H+ [cytosol] + AMP [cytosol] + Lauroyl-CoA [cytosol]
   Genes: NC_010628_1_2510864_2509407

33. fatty-acid-CoA ligase (tetradecanoate transport via vectoral Co-A coupling), EC 6.2.1.3
   ATP [cytosol] + CoA [cytosol] + H+ [extracellular space] + Myristic acid [extracellular space] → PPi [cytosol] + 2 H+ [cytosol] + AMP [cytosol] + Myristoyl-CoA [cytosol]
   Genes: NC_010628_1_2510864_2509407

34. fatty-acid-CoA ligase (tetradecenoate transport via vectoral Co-A coupling), EC 6.2.1.3
   ATP [cytosol] + CoA [cytosol] + H+ [extracellular space] + tetradecenoate [extracellular space] → PPi [cytosol] + H+ [cytosol] + AMP [cytosol] + Tetradecenoyl-CoA [cytosol]
   Genes: NC_010628_1_2510864_2509407

35. fatty-acid-CoA ligase (hexadecanoate transport via vectoral Co-A coupling), EC 6.2.1.3
   ATP [cytosol] + CoA [cytosol] + H+ [extracellular space] + Palmitate [extracellular space] → PPi [cytosol] + 2 H+ [cytosol] + AMP [cytosol] + Palmitoyl-CoA [cytosol]
   Genes: NC_010628_1_2510864_2509407

36. fatty-acid-CoA ligase (hexadecenoate transport via vectoral Co-A coupling), EC 6.2.1.3
   ATP [cytosol] + CoA [cytosol] + H+ [extracellular space] + hexadecenoate [extracellular space] → PPi [cytosol] + H+ [cytosol] + AMP [cytosol] + Hexadecenoyl-CoA [cytosol]
   Genes: NC_010628_1_2510864_2509407

37. fatty-acid-CoA ligase (octadecanoate transport via vectoral Co-A coupling), EC 6.2.1.3
   ATP [cytosol] + CoA [cytosol] + H+ [extracellular space] + ocdca [extracellular space] → PPi [cytosol] + 2 H+ [cytosol] + AMP [cytosol] + strcoa [cytosol]
   Genes: NC_010628_1_2510864_2509407

38. fatty-acid-CoA ligase (octadecenoate transport via vectoral Co-A coupling), EC 6.2.1.3
   ATP [cytosol] + CoA [cytosol] + H+ [extracellular space] + octadecenoate [extracellular space] → PPi [cytosol] + H+ [cytosol] + AMP [cytosol] + Octadecenoyl-CoA [cytosol]
   Genes: NC_010628_1_2510864_2509407

39. fatty-acid-CoA ligase (hexanoate transport via vectoral Co-A coupling), EC 6.2.1.3
   ATP [cytosol] + CoA [cytosol] + H+ [extracellular space] + Hexanoate [extracellular space] → PPi [cytosol] + 2 H+ [cytosol] + AMP [cytosol] + Hexanoyl-CoA [cytosol]
   Genes: NC_010628_1_2510864_2509407

40. fatty-acid-CoA ligase (octanoate transport via vectoral Co-A coupling), EC 6.2.1.3
   ATP [cytosol] + CoA [cytosol] + H+ [extracellular space] + octanoate [extracellular space] → PPi [cytosol] + 2 H+ [cytosol] + AMP [cytosol] + Octanoyl-CoA [cytosol]
   Genes: NC_010628_1_2510864_2509407

41. fatty-acid--CoA ligase (octadecynoate), EC 6.2.1.3
   ATP + CoA + octadecynoate → PPi + AMP + Octadecynoyl-CoA  (cytosol)
   Genes: NC_010628_1_2510864_2509407

42. acyl-coenzyme A ligase, EC 6.2.1.3
   ATP + CoA + ocdca → PPi + H+ + AMP + strcoa  (cytosol)
   Genes: NC_010628_1_2510864_2509407

43. acyl-coenzyme A ligase, EC 6.2.1.3
   ATP + CoA + ddca → PPi + H+ + AMP + Lauroyl-CoA  (cytosol)
   Genes: NC_010628_1_2510864_2509407

44. fatty-acid--CoA ligase (decanoate), peroxisomal, EC 6.2.1.3
   ATP + CoA + Decanoate → PPi + H+ + AMP + Decanoyl-CoA  (cytosol)
   Genes: NC_010628_1_2510864_2509407

45. 1-octanal dehydrogenase (NAD+), EC 1.2.1.3, 1.1.1.70
   H2O + NAD + octanal ⇌ 2 H+ + NADH + octanoate  (cytosol)
   Genes: NC_010628_1_1438439_1439884 or NC_010628_1_6551287_6552795 or NC_010628_1_981508_982773

46. octanoyl-CoA ligase, EC 6.2.1.3
   ATP + CoA + octanoate → PPi + H+ + AMP + Octanoyl-CoA  (cytosol)
   Genes: NC_010628_1_2510864_2509407

47. fatty aldehyde dehydrogenase, EC 1.2.1.3, 1.1.1.70
   H2O + NAD + 1-Octanal ⇌ 2 H+ + NADH + octanoate  (cytosol)
   Genes: NC_010628_1_1438439_1439884 or NC_010628_1_6551287_6552795 or NC_010628_1_981508_982773

48. fatty-acid--CoA ligase (Iso-C16:1), EC 6.2.1.3
   ATP + CoA + Fatty acid (Iso-C16:1) ⇌ PPi + H+ + AMP + Iso-C16:1 CoA  (cytosol)
   Genes: NC_010628_1_2510864_2509407

49. fatty-acid--CoA ligase (anteiso-C17:1), EC 6.2.1.3
   ATP + CoA + Fatty acid (Anteiso-C17:1) ⇌ PPi + H+ + AMP + Anteiso-C17:1 CoA  (cytosol)
   Genes: NC_010628_1_2510864_2509407

50. fatty-acid--CoA ligase (Iso-C17:1), EC 6.2.1.3
   ATP + CoA + Fatty acid (Iso-C17:1) ⇌ PPi + H+ + AMP + Iso-C17:1 CoA  (cytosol)
   Genes: NC_010628_1_2510864_2509407

51. fatty-acid--CoA ligase (Iso-C14:0), EC 6.2.1.3
   ATP + CoA + fa1 → PPi + AMP + Iso-C14:0 CoA  (cytosol)
   Genes: NC_010628_1_2510864_2509407

52. fatty-acid--CoA ligase (anteiso-C15:0), EC 6.2.1.3
   ATP + CoA + fa4 → PPi + AMP + Anteiso-C15:0 CoA  (cytosol)
   Genes: NC_010628_1_2510864_2509407

53. fatty-acid--CoA ligase (Iso-C15:0), EC 6.2.1.3
   ATP + CoA + fa3 → PPi + AMP + Iso-C15:0 CoA  (cytosol)
   Genes: NC_010628_1_2510864_2509407

54. fatty-acid--CoA ligase (Iso-C16:0), EC 6.2.1.3
   ATP + CoA + fa6 → PPi + AMP + Iso-C16:0 CoA  (cytosol)
   Genes: NC_010628_1_2510864_2509407

55. fatty-acid--CoA ligase (Iso-C17:0), EC 6.2.1.3
   ATP + CoA + fa11 → PPi + AMP + Iso-C17:0 CoA  (cytosol)
   Genes: NC_010628_1_2510864_2509407

56. acyl coa transferase (c18:1(c9)), EC 6.2.1.3
   ATP + CoA + Oleate → PPi + H+ + AMP + cis-octadec-9-enoyl-coa  (cytosol)
   Genes: NC_010628_1_2510864_2509407

57. 3-Butyn-1-al:NAD+ oxidoreductase, EC 1.2.1.3, 1.1.1.70
   H2O + NAD + 3-Butyn-1-al ⇌ 2 H+ + NADH + 3-Butynoate  (cytosol)
   Genes: NC_010628_1_1438439_1439884 or NC_010628_1_6551287_6552795 or NC_010628_1_981508_982773